Cardiolipin Biosynthesis CL(18:0/18:1(11Z)/18:2(9Z,12Z)/20:1(11Z)) (SMP0081365, PW082381)

Organism: Arabidopsis thaliana
Category: Metabolite Pathway / Metabolic

Reactions and transport
1. NADH + Dihydroxyacetone phosphate + Hydrogen Ion => NAD + Glycerol 3-phosphate; catalysed by Glycerol-3-phosphate dehydrogenase [NAD(+)], chloroplastic (DHAPRD)
2. Stearoyl-CoA + Glycerol 3-phosphate => Coenzyme A + LPA(18:0/0:0); catalysed by glycerol-3-phosphate acyltransferase 1 (GPAT1)
3. LPA(18:0/0:0) + cis-Vaccenoyl-CoA => Coenzyme A + PA(18:0/18:1(11Z)); catalysed by 1-acyl-sn-glycerol-3-phosphate acyltransferase 3 (LPAT3)
4. Transport: PA(18:0/18:1(11Z)) [Mitochondrial Outer Membrane] => PA(18:0/18:1(11Z)) [Mitochondrial Inner Membrane]
5. Cytidine triphosphate + PA(18:0/18:1(11Z)) => CDP-DG(18:0/18:1(11Z)) + Pyrophosphate; catalysed by Phosphatidate cytidylyltransferase 1 (CDS1); EC 2.7.7.41
6. CDP-DG(18:0/18:1(11Z)) + Glycerol 3-phosphate => Cytidine monophosphate + PGP(18:0/18:1(11Z)); catalysed by CDP-diacylglycerol--glycerol-3-phosphate 3-phosphatidyltransferase 1, chloroplastic (PGP1); EC 2.7.8.5
7. Water + PGP(18:0/18:1(11Z)) => PG(18:0/18:1(11Z)) + Phosphate; catalysed by Putative dual specificity protein phosphatase DSP8 (AT2G35680)
8. PG(18:0/18:1(11Z)) + CDP-DG(18:2(9Z,12Z)/20:1(11Z)) => Cytidine monophosphate + CL(18:0/18:1(11Z)/18:2(9Z,12Z)/20:1(11Z)); catalysed by Cardiolipin synthase (CMP-forming), mitochondrial (CLS)

Linked pathways
Glycolysis via Dihydroxyacetone phosphate

Proteins
Cardiolipin synthase (CMP-forming), mitochondrial (CLS, Q93YW7); Phosphatidate cytidylyltransferase 1 (CDS1, O04928); 1-acyl-sn-glycerol-3-phosphate acyltransferase 3 (LPAT3, Q9SYC8); Putative dual specificity protein phosphatase DSP8 (AT2G35680, Q9ZQP1); glycerol-3-phosphate acyltransferase 1 (GPAT1, Q9SHJ5); CDP-diacylglycerol--glycerol-3-phosphate 3-phosphatidyltransferase 1, chloroplastic (PGP1, O80952); Glycerol-3-phosphate dehydrogenase [NAD(+)] 1, chloroplastic (DHAPRD, Q9SCX9)

Metabolites
CDP-DG(18:0/18:1(11Z)); CDP-DG(18:2(9Z,12Z)/20:1(11Z)); CL(18:0/18:1(11Z)/18:2(9Z,12Z)/20:1(11Z)); Coenzyme A; Cytidine monophosphate; Cytidine triphosphate; Dihydroxyacetone phosphate; Glycerol 3-phosphate; Hydrogen Ion; LPA(18:0/0:0); NAD; NADH; PA(18:0/18:1(11Z)); PG(18:0/18:1(11Z)); PGP(18:0/18:1(11Z)); Phosphate; Pyrophosphate; Stearoyl-CoA; Water; cis-Vaccenoyl-CoA

Description
Cardiolipin (CL) is an important component of the inner mitochondrial membrane, and it is essential for the optimal function of numerous enzymes that are involved in mitochondrial energy metabolism (Wikipedia). Cardiolipin biosynthesis occurs mainly in the mitochondria. All membrane-localized enzymes are coloured dark green in the image. First, dihydroxyacetone phosphate (or glycerone phosphate) from glycolysis is used by the chloroplastic enzyme glycerol-3-phosphate dehydrogenase [NAD(+)] to synthesize sn-glycerol 3-phosphate. Second, the mitochondrial enzyme glycerol-3-phosphate acyltransferase esterifies an acyl-group to the sn-1 position of sn-glycerol 3-phosphate to form 1-acyl-sn-glycerol 3-phosphate (lysophosphatidic acid or LPA). Third, the enzyme 1-acyl-sn-glycerol-3-phosphate acyltransferase converts LPA into phosphatidic acid (PA or 1,2-diacyl-sn-glycerol 3-phosphate) by esterifying an acyl-group to the sn-2 position of the glycerol backbone. PA is then transferred to the inner mitochondrial membrane to continue cardiolipin synthesis. Fourth, magnesium-dependent phosphatidate cytidylyltransferase catalyzes the conversion of PA into CDP-diacylglycerol. Fifth, CDP-diacylglycerol--glycerol-3-phosphate 3-phosphatidyltransferase synthesizes phosphatidylglycerophosphate (PGP). Sixth, phosphatidylglycerophosphatase and protein-tyrosine phosphatase dephosphorylates PGP to form phosphatidylglycerol (PG). Last, cardiolipin synthase catalyzes the synthesis of cardiolipin by transferring a phosphatidyl group from a second CDP-diacylglycerol to PG. It requires a divalent metal cation cofactor.

References
PMID 22409430, PMID 22303259, PMID 9628582, PMID 27862469, PMID 14593172, PMID 12897259, PMID 11130712, PMID 14993207, PMID 9085581, PMID 12068104, PMID 10617197